One subsystem of Path2Models BMID000000142034, a genome-scale metabolic model of Pseudomonas putida (strain W619): 29 reactions and 22 genes.
The model assigns no subsystems; reactions are grouped by the KEGG pathway of their KEGG reaction, so a group may be only a fragment of its pathway. Arrows are two-way because the pipeline did not curate directions.

1. R07764, EC 4.2.1.134
   H2O + (2E)-Octadecenoyl-[acp] <=> 3-Hydroxyoctadecanoyl-[acp]  (intracellular)
   Genes: PputW619_4071
   KEGG R07764

2. R07763, EC 1.1.1.100
   H(+) + 3-Oxostearoyl-[acp] + NADPH <=> 3-Hydroxyoctadecanoyl-[acp] + NADP(+)  (intracellular)
   Genes: PputW619_1463 or PputW619_1525 or PputW619_1689 or PputW619_2844 or PputW619_4583
   KEGG R07763

3. (3R)-3-Hydroxypalmitoyl-[acyl-carrier-protein]:NADP+ oxidoreductase, EC 1.1.1.100, 2.3.1.85, 2.3.1.86
   H(+) + 3-oxopalmitoyl-[acyl-carrier protein] + NADPH <=> (3R)-3-Hydroxypalmitoyl-[acyl-carrier protein] + NADP(+)  (intracellular)
   Genes: PputW619_1463 or PputW619_1525 or PputW619_1689 or PputW619_2844 or PputW619_4583
   KEGG R04543

4. (3R)-3-Hydroxypalmitoyl-[acyl-carrier-protein] hydro-lyase, EC 2.3.1.85, 2.3.1.86, 4.2.1.59, 4.2.1.61
   H2O + trans-Hexadec-2-enoyl-[acp] <=> (3R)-3-Hydroxypalmitoyl-[acyl-carrier protein]  (intracellular)
   Genes: PputW619_3497 or PputW619_4071
   KEGG R04544

5. (3R)-3-Hydroxytetradecanoyl-[acyl-carrier-protein]:NADP+ oxidoreductase, EC 1.1.1.100, 2.3.1.85, 2.3.1.86
   H(+) + 3-Oxotetradecanoyl-[acp] + NADPH <=> (3R)-3-Hydroxytetradecanoyl-[acyl-carrier protein] + NADP(+)  (intracellular)
   Genes: PputW619_1463 or PputW619_1525 or PputW619_1689 or PputW619_2844 or PputW619_4583
   KEGG R04566

6. (3R)-3-Hydroxypalmitoyl-[acyl-carrier-protein] hydro-lyase, EC 2.3.1.85, 2.3.1.86, 4.2.1.59, 4.2.1.61
   H2O + trans-Tetradec-2-enoyl-[acp] <=> (3R)-3-Hydroxytetradecanoyl-[acyl-carrier protein]  (intracellular)
   Genes: PputW619_3497 or PputW619_4071
   KEGG R04568

7. (3R)-3-Hydroxydodecanoyl-[acyl-carrier-protein]:NADP+ oxidoreductase, EC 1.1.1.100, 2.3.1.85, 2.3.1.86
   H(+) + 3-Oxododecanoyl-[acp] + NADPH <=> (R)-3-Hydroxydodecanoyl-[acp] + NADP(+)  (intracellular)
   Genes: PputW619_1463 or PputW619_1525 or PputW619_1689 or PputW619_2844 or PputW619_4583
   KEGG R04964

8. (3R)-3-Hydroxybutanoyl-[acyl-carrier-protein] hydro-lyase, EC 2.3.1.85, 2.3.1.86, 4.2.1.58, 4.2.1.59, 4.2.1.60, 4.2.1.61
   H2O + trans-Dodec-2-enoyl-[acp] <=> (R)-3-Hydroxydodecanoyl-[acp]  (intracellular)
   Genes: PputW619_3497 or PputW619_4071
   KEGG R04965

9. (3R)-3-Hydroxydecanoyl-[acyl-carrier-protein]:NADP+ oxidoreductase, EC 1.1.1.100, 2.3.1.85, 2.3.1.86
   H(+) + 3-Oxodecanoyl-[acp] + NADPH <=> (3R)-3-Hydroxydecanoyl-[acyl-carrier protein] + NADP(+)  (intracellular)
   Genes: PputW619_1463 or PputW619_1525 or PputW619_1689 or PputW619_2844 or PputW619_4583
   KEGG R04534

10. (3R)-3-Hydroxybutanoyl-[acyl-carrier-protein] hydro-lyase, EC 2.3.1.85, 2.3.1.86, 4.2.1.58, 4.2.1.59, 4.2.1.60, 4.2.1.61
   H2O + trans-Dec-2-enoyl-[acp] <=> (3R)-3-Hydroxydecanoyl-[acyl-carrier protein]  (intracellular)
   Genes: PputW619_3497 or PputW619_4071
   KEGG R04535

11. (3R)-3-Hydroxyoctanoyl-[acyl-carrier-protein]:NADP+ oxidoreductase, EC 1.1.1.100, 2.3.1.85, 2.3.1.86
   H(+) + 3-Oxooctanoyl-[acp] + NADPH <=> (3R)-3-Hydroxyoctanoyl-[acyl-carrier protein] + NADP(+)  (intracellular)
   Genes: PputW619_1463 or PputW619_1525 or PputW619_1689 or PputW619_2844 or PputW619_4583
   KEGG R04536

12. (3R)-3-Hydroxybutanoyl-[acyl-carrier-protein] hydro-lyase, EC 2.3.1.85, 2.3.1.86, 4.2.1.58, 4.2.1.59, 4.2.1.61
   H2O + trans-Oct-2-enoyl-[acp] <=> (3R)-3-Hydroxyoctanoyl-[acyl-carrier protein]  (intracellular)
   Genes: PputW619_3497 or PputW619_4071
   KEGG R04537

13. (3R)-3-Hydroxyhexanoyl-[acyl-carrier-protein]:NADP+ oxidoreductase, EC 1.1.1.100, 2.3.1.85, 2.3.1.86
   H(+) + 3-Oxohexanoyl-[acp] + NADPH <=> (R)-3-Hydroxyhexanoyl-[acp] + NADP(+)  (intracellular)
   Genes: PputW619_1463 or PputW619_1525 or PputW619_1689 or PputW619_2844 or PputW619_4583
   KEGG R04953

14. (3R)-3-Hydroxybutanoyl-[acyl-carrier-protein] hydro-lyase, EC 2.3.1.85, 2.3.1.86, 4.2.1.58, 4.2.1.59
   H2O + trans-Hex-2-enoyl-[acp] <=> (R)-3-Hydroxyhexanoyl-[acp]  (intracellular)
   Genes: PputW619_3497 or PputW619_4071
   KEGG R04954

15. (3R)-3-Hydroxybutanoyl-[acyl-carrier protein]:NADP+ oxidoreductase, EC 1.1.1.100, 2.3.1.85, 2.3.1.86
   H(+) + acetoacetyl-[acyl-carrier protein] + NADPH <=> NADP(+) + (3R)-3-Hydroxybutanoyl-[acyl-carrier protein]  (intracellular)
   Genes: PputW619_1463 or PputW619_1525 or PputW619_1689 or PputW619_2844 or PputW619_4583
   KEGG R04533

16. (3R)-3-Hydroxybutanoyl-[acyl-carrier-protein] hydro-lyase, EC 4.2.1.58, 4.2.1.59
   H2O + But-2-enoyl-[acyl-carrier protein] <=> (3R)-3-Hydroxybutanoyl-[acyl-carrier protein]  (intracellular)
   Genes: PputW619_3497 or PputW619_4071
   KEGG R04428

17. acetyl-CoA:[acyl-carrier-protein] S-acetyltransferase, EC 2.3.1.179, 2.3.1.180, 2.3.1.38, 2.3.1.41, 2.3.1.85, 2.3.1.86
   CoA + acetyl-[acyl-carrier protein] <=> acetyl-CoA(4-) + holo-[acyl-carrier protein]  (intracellular)
   Genes: PputW619_3706
   KEGG R01624

18. R07762, EC 2.3.1.179, 2.3.1.199, 2.3.1.41
   CO(2) + 3-Oxostearoyl-[acp] + holo-[acyl-carrier protein] <=> carboxyacetyl-[acyl-carrier protein] + palmitoyl-[acyl-carrier protein]  (intracellular)
   Genes: PputW619_1527 or PputW619_3498
   KEGG R07762

19. Acyl-[acyl-carrier-protein]:malonyl-[acyl-carrier-protein] C-acyltransferase (decarboxylating), EC 2.3.1.179, 2.3.1.180, 2.3.1.41, 2.3.1.85, 2.3.1.86
   acetyl-[acyl-carrier protein] + carboxyacetyl-[acyl-carrier protein] <=> acetoacetyl-[acyl-carrier protein] + CO(2) + holo-[acyl-carrier protein]  (intracellular)
   Genes: PputW619_3706 or PputW619_3498 or PputW619_1527
   KEGG R04355

20. Tetradecanoyl-[acyl-carrier protein]:malonyl-[acyl-carrier-protein] C-acyltransferase (decarboxylating), EC 2.3.1.179, 2.3.1.180, 2.3.1.41, 2.3.1.85, 2.3.1.86
   CO(2) + 3-oxopalmitoyl-[acyl-carrier protein] + holo-[acyl-carrier protein] <=> carboxyacetyl-[acyl-carrier protein] + myristoyl-[acyl-carrier protein]  (intracellular)
   Genes: PputW619_1527 or PputW619_3498
   KEGG R04968

21. dodecanoyl-[acyl-carrier-protein]:malonyl-[acyl-carrier-protein] C-acyltransferase (decarboxylating), EC 2.3.1.179, 2.3.1.180, 2.3.1.41, 2.3.1.85, 2.3.1.86
   CO(2) + 3-Oxotetradecanoyl-[acp] + holo-[acyl-carrier protein] <=> carboxyacetyl-[acyl-carrier protein] + a dodecanoyl-[acp]  (intracellular)
   Genes: PputW619_1527 or PputW619_3498
   KEGG R04726

22. Dodecanoyl-[acyl-carrier-protein] hydrolase, EC 3.1.2.14, 3.1.2.21
   H2O + a dodecanoyl-[acp] <=> H(+) + laurate + holo-[acyl-carrier protein]  (intracellular)
   KEGG R04014

23. Decanoyl-[acyl-carrier protein]:malonyl-[acyl-carrier-protein] C-acyltransferase (decarboxylating), EC 2.3.1.179, 2.3.1.180, 2.3.1.41, 2.3.1.85, 2.3.1.86
   CO(2) + 3-Oxododecanoyl-[acp] + holo-[acyl-carrier protein] <=> decanoyl-[acyl-carrier protein] + carboxyacetyl-[acyl-carrier protein]  (intracellular)
   Genes: PputW619_1527 or PputW619_3498
   KEGG R04963

24. Octanoyl-[acyl-carrier protein]:malonyl-[acyl-carrier-protein] C-acyltransferase (decarboxylating), EC 2.3.1.179, 2.3.1.180, 2.3.1.41, 2.3.1.85, 2.3.1.86
   CO(2) + 3-Oxodecanoyl-[acp] + holo-[acyl-carrier protein] <=> carboxyacetyl-[acyl-carrier protein] + octanoyl-[acyl-carrier protein]  (intracellular)
   Genes: PputW619_1527 or PputW619_3498
   KEGG R04960

25. hexanoyl-[acyl-carrier protein]:malonyl-[acyl-carrier-protein] C-acyltransferase (decarboxylating), EC 2.3.1.179, 2.3.1.180, 2.3.1.41, 2.3.1.85, 2.3.1.86
   CO(2) + 3-Oxooctanoyl-[acp] + holo-[acyl-carrier protein] <=> carboxyacetyl-[acyl-carrier protein] + Hexanoyl-[acp]  (intracellular)
   Genes: PputW619_1527 or PputW619_3498
   KEGG R04957

26. butyryl-[acyl-carrier protein]:malonyl-[acyl-carrier-protein] C-acyltransferase (decarboxylating), EC 2.3.1.179, 2.3.1.180, 2.3.1.41, 2.3.1.85, 2.3.1.86
   CO(2) + 3-Oxohexanoyl-[acp] + holo-[acyl-carrier protein] <=> carboxyacetyl-[acyl-carrier protein] + Butyryl-[acp]  (intracellular)
   Genes: PputW619_1527 or PputW619_3498
   KEGG R04952

27. Malonyl-CoA:[acyl-carrier-protein] S-malonyltransferase, EC 2.3.1.0, 2.3.1.39, 2.3.1.85, 2.3.1.86
   CoA + carboxyacetyl-[acyl-carrier protein] <=> malonyl-CoA(5-) + holo-[acyl-carrier protein]  (intracellular)
   Genes: PputW619_1524 or PputW619_2877
   KEGG R01626

28. Acetyl-CoA:carbon-dioxide ligase (ADP-forming), EC 6.4.1.2
   H(+) + malonyl-CoA(5-) + ADP + phosphate <=> acetyl-CoA(4-) + ATP + bicarbonate  (intracellular)
   Genes: PputW619_1557 or PputW619_4066 or PputW619_4606 or PputW619_4607
   KEGG R00742

29. Palmitate:CoA ligase (AMP-forming), EC 6.2.1.12, 6.2.1.3
   diphosphate(3-) + AMP + palmitoyl-CoA <=> palmitate + CoA + ATP  (intracellular)
   Genes: PputW619_3844 or PputW619_3845 or MetaCyc_GHHJ_2985_MONOMER or MetaCyc_GHHJ_3901_MONOMER or MetaCyc_GHHJ_3902_MONOMER or MetaCyc_GHHJ_4488_MONOMER
   KEGG R01280

Subsystem: Fatty acid biosynthesis